Pyruvate metabolism in Ligilactobacillus agilis
Subsystem of Lactobacillus agilis strain UMNLA2 (Tjmoutinho/Lactobacillus), a genome-scale metabolic model of Ligilactobacillus agilis. It holds 7 reactions and 10 genes.
The model file names no subsystems; reactions are grouped by the subsystem or pathway that their identifiers have in BiGG, VMH, KEGG or MetaCyc, so a group may be only a fragment of its pathway.

1. (R)-Lactate:ferricytochrome-c 2-oxidoreductase (rxn00146_c), EC 1.1.2.4
   2 Cytochrome c3+ + D-Lactate <-> Pyruvate + 2 H+ + 2 Cytochrome c2+  (cytosol)
   Genes: 1601_._11_._peg_._1382 or 1601_._11_._peg_._1722

2. (R)-Lactate:NAD+ oxidoreductase (rxn00500_c), EC 1.1.1.28
   NAD + D-Lactate <-> NADH + Pyruvate + H+  (cytosol)
   Genes: (1601_._11_._peg_._1382 or 1601_._11_._peg_._1722) or (1601_._11_._peg_._1382 or 1601_._11_._peg_._1722)

3. (S)-Lactate:ferricytochrome-c 2-oxidoreductase (rxn00145_c), EC 1.1.2.3
   2 Cytochrome c3+ + L-Lactate <-> Pyruvate + 2 H+ + 2 Cytochrome c2+  (cytosol)
   Genes: 1601_._11_._peg_._416 or 1601_._11_._peg_._487

4. Acetyl-CoA:formate C-acetyltransferase (rxn00157_c), EC 2.3.1.54
   Acetyl-CoA + Formate <-> CoA + Pyruvate  (cytosol)
   Genes: 1601_._11_._peg_._1315 or (1601_._11_._peg_._1314 or 1601_._11_._peg_._433)

5. oxaloacetate carboxy-lyase (pyruvate-forming) (rxn00162_c), EC 1.1.1.38, 1.1.1.40, 4.1.1.112
   Oxaloacetate + H+ -> CO2 + Pyruvate  (cytosol)
   Genes: 1601_._11_._peg_._1645

6. (S)-malate:NAD+ oxidoreductase (decarboxylating) (rxn00159_c), EC 1.1.1.38, 1.1.1.39
   NAD + L-Malate -> NADH + CO2 + Pyruvate  (cytosol)
   Genes: 1601_._11_._peg_._2101

7. (S)-lactate acetaldehyde-lyase (formate-forming) (rxn00542_c), EC 4.1.2.36
   L-Lactate <-> Formate + Acetaldehyde  (cytosol)
   Genes: 1601_._11_._peg_._834